Pathway: Ubiquinone and other terpenoid-quinone biosynthesis - Brucella anthropi ATCC 49188
KEGG pathway oan00130
Organism: Brucella anthropi ATCC 49188 (Prokaryotes > Bacteria > Alphaproteobacteria > Brucella)
Derived from the reference map by orthology, which does not show that the pathway is active here.
Class: Metabolism > Metabolism of cofactors and vitamins

Ubiquinone biosynthesis, O2-independent, prokaryotes, chorismate (+ polyprenyl-PP) => ubiquinol (module M00989, partly present)
(1) Chorismate <=> 4-Hydroxybenzoate. Reaction R01302. No gene is listed for this step.
(2) 4-Hydroxybenzoate + all-trans-Polyprenyl diphosphate => 4-Hydroxy-3-polyprenylbenzoate. all-trans-Polyprenyl diphosphate + 4-Hydroxybenzoate <=> 4-Hydroxy-3-polyprenylbenzoate + Diphosphate (R05000, EC 2.5.1.39). Catalysed by 4-hydroxybenzoate polyprenyltransferase: Oant_0530.
(3) 4-Hydroxy-3-polyprenylbenzoate => 2-Polyprenylphenol. 2-Polyprenylphenol + CO2 <=> 4-Hydroxy-3-polyprenylbenzoate (R04985, EC 4.1.1.98). Catalysed by 4-hydroxy-3-polyprenylbenzoate decarboxylase: Oant_3118; flavin prenyltransferase: Oant_3119, Oant_4700.
(4) 2-Polyprenylphenol => 2-Polyprenyl-6-hydroxyphenol. 2-Polyprenylphenol + Prephenate + Acceptor <=> 2-Polyprenyl-6-hydroxyphenol + Phenylpyruvate + CO2 + Reduced acceptor (R13439, EC 1.97.1.15). Catalysed by 2-(all-trans-polyprenyl)phenol 6-hydroxylase (prephenate) UbiU: Oant_3116; 2-(all-trans-polyprenyl)phenol 6-hydroxylase (prephenate) UbiV: Oant_3115.
(5) 2-Polyprenyl-6-hydroxyphenol => 2-Polyprenyl-6-methoxyphenol. 2-Polyprenyl-6-hydroxyphenol + S-Adenosyl-L-methionine <=> 2-Polyprenyl-6-methoxyphenol + S-Adenosyl-L-homocysteine (R08769, EC 2.1.1.222). Catalysed by 2-polyprenyl-6-hydroxyphenyl methylase / 3-demethylubiquinone-9 3-methyltransferase: Oant_1033.
(6) 2-Polyprenyl-6-methoxyphenol => 2-Methoxy-6-all-trans-polyprenyl-1,4-benzoquinol. 2-Polyprenyl-6-methoxyphenol + Prephenate + Acceptor <=> 2-Methoxy-6-all-trans-polyprenyl-1,4-benzoquinol + Phenylpyruvate + CO2 + Reduced acceptor (R13440, EC 1.97.1.15). Catalysed by 2-(all-trans-polyprenyl)phenol 6-hydroxylase (prephenate) UbiU: Oant_3116; 2-(all-trans-polyprenyl)phenol 6-hydroxylase (prephenate) UbiV: Oant_3115.
(7) 2-Methoxy-6-all-trans-polyprenyl-1,4-benzoquinol => 5-Methoxy-2-methyl-3-(all-trans-polyprenyl)benzene-1,4-diol. S-Adenosyl-L-methionine + 2-Methoxy-6-all-trans-polyprenyl-1,4-benzoquinol <=> S-Adenosyl-L-homocysteine + 5-Methoxy-2-methyl-3-(all-trans-polyprenyl)benzene-1,4-diol (R09737, EC 2.1.1.201). Catalysed by demethylmenaquinone methyltransferase / 2-methoxy-6-polyprenyl-1,4-benzoquinol methylase: Oant_1317.
(8) 5-Methoxy-2-methyl-3-(all-trans-polyprenyl)benzene-1,4-diol => 3-Demethylubiquinol. 5-Methoxy-2-methyl-3-(all-trans-polyprenyl)benzene-1,4-diol + Prephenate + Acceptor <=> 3-Demethylubiquinol + Phenylpyruvate + CO2 + Reduced acceptor (R13441, EC 1.97.1.15). Catalysed by 2-(all-trans-polyprenyl)phenol 6-hydroxylase (prephenate) UbiU: Oant_3116; 2-(all-trans-polyprenyl)phenol 6-hydroxylase (prephenate) UbiV: Oant_3115.
(9) 3-Demethylubiquinol => Ubiquinol. S-Adenosyl-L-methionine + 3-Demethylubiquinol <=> S-Adenosyl-L-homocysteine + Ubiquinol (R12657, EC 2.1.1.64). Catalysed by 2-polyprenyl-6-hydroxyphenyl methylase / 3-demethylubiquinone-9 3-methyltransferase: Oant_1033.

Further reactions
* (1R,6R)-6-Hydroxy-2-succinylcyclohexa-2,4-diene-1-carboxylate => 2-Succinylbenzoate. 2-Succinylbenzoate + H2O <=> (1R,6R)-6-Hydroxy-2-succinylcyclohexa-2,4-diene-1-carboxylate (R04031, EC 4.2.1.113). Catalysed by o-succinylbenzoate synthase: Oant_4363.
* Demethylmenaquinol => Menaquinol. Demethylmenaquinol + S-Adenosyl-L-methionine <=> Menaquinol + S-Adenosyl-L-homocysteine (R09736, EC 2.1.1.163). Catalysed by demethylmenaquinone methyltransferase / 2-methoxy-6-polyprenyl-1,4-benzoquinol methylase: Oant_1317.
* 2-Polyprenyl-6-methoxyphenol => 2-Methoxy-6-all-trans-polyprenyl-1,4-benzoquinol. 2-Polyprenyl-6-methoxyphenol + Oxygen <=> 2-Methoxy-6-all-trans-polyprenyl-1,4-benzoquinol + H2O (R12658, EC 1.14.13.-). Catalysed by 2-octaprenyl-6-methoxyphenol hydroxylase: Oant_0957, Oant_3635.
* Phylloquinone => Phylloquinol. Phylloquinone + NADH + H+ <=> Phylloquinol + NAD+ (R03816, EC 1.6.5.2). Catalysed by NAD(P)H dehydrogenase (quinone): Oant_2136.
* Menaquinone => Menaquinol. Menaquinone + H+ + NADH <=> Menaquinol + NAD+ (R02964, EC 1.6.5.2). Catalysed by NAD(P)H dehydrogenase (quinone): Oant_2136.
* 2-Polyprenyl-6-methoxyphenol + Oxygen <=> 2-Polyprenyl-6-methoxy-1,4-benzoquinone + H2O (R08773, EC 1.14.13.-). Catalysed by 2-octaprenyl-6-methoxyphenol hydroxylase: Oant_0957, Oant_3635.
* 2-Polyprenyl-6-methoxy-1,4-benzoquinone + S-Adenosyl-L-methionine <=> 2-Polyprenyl-3-methyl-6-methoxy-1,4-benzoquinone + S-Adenosyl-L-homocysteine (R08774). Catalysed by demethylmenaquinone methyltransferase / 2-methoxy-6-polyprenyl-1,4-benzoquinol methylase: Oant_1317.

Other genes on the map
* Oant_3117: conserved hypothetical protein [K24843]
